One subsystem of ecModel_batch (SysBioChalmers/EnzymeConstrained_humanModels), a genome-scale metabolic model of Homo sapiens: 43 reactions and 13 genes.

1. (arm)
   (13Z)-docosenoyl-CoA + FAD -> pmet_HMR_3218  (mitochondria)
   Genes: ACADVL or ACADM or ACAD9

2. (No1)
   6.825e-06 prot_P49748 [extracellular] + pmet_HMR_3218 [mitochondria] -> FADH2 [mitochondria] + trans,cis-2,13-docosadienoyl-CoA [mitochondria]
   Genes: ACADVL

3. (No1)
   H2O [mitochondria] + trans,cis-2,13-docosadienoyl-CoA [mitochondria] + 4.9017e-08 prot_P30084 [extracellular] + 4.9017e-08 prot_P40939 [extracellular] + 4.9017e-08 prot_Q08426 [extracellular] -> 3(S)-hydroxy-13-cis-docosenoyl-CoA [mitochondria]
   Genes: HADHA and EHHADH and ECHS1

4. (No1)
   3(S)-hydroxy-13-cis-docosenoyl-CoA [mitochondria] + NAD+ [mitochondria] + 1.5288e-07 prot_P40939 [extracellular] + 1.5288e-07 prot_Q16836 [extracellular] + 1.5288e-07 prot_Q99714 [extracellular] -> 3-oxo-13cis-docosenoyl-CoA [mitochondria] + H+ [mitochondria] + NADH [mitochondria]
   Genes: HSD17B10 and HADHA and HADH

5. (No1)
   3-oxo-13cis-docosenoyl-CoA [mitochondria] + CoA [mitochondria] + 1.8769e-05 prot_P40939 [extracellular] + 1.8769e-05 prot_P42765 [extracellular] + 1.8769e-05 prot_P55084 [extracellular] -> (11Z)-eicosenoyl-CoA [mitochondria] + acetyl-CoA [mitochondria]
   Genes: HADHA and HADHB and ACAA2

6. (arm)
   (11Z)-eicosenoyl-CoA + FAD -> pmet_HMR_3222  (mitochondria)
   Genes: ACADVL or ACADM or ACAD9

7. (No1)
   6.825e-06 prot_P49748 [extracellular] + pmet_HMR_3222 [mitochondria] -> FADH2 [mitochondria] + trans,cis-2,11-eicosadienoyl-CoA [mitochondria]
   Genes: ACADVL

8. (No1)
   H2O [mitochondria] + trans,cis-2,11-eicosadienoyl-CoA [mitochondria] + 4.9017e-08 prot_P30084 [extracellular] + 4.9017e-08 prot_P40939 [extracellular] + 4.9017e-08 prot_Q08426 [extracellular] -> 3(S)-hydroxy-11-cis-eicosenoyl-CoA [mitochondria]
   Genes: HADHA and EHHADH and ECHS1

9. (No1)
   3(S)-hydroxy-11-cis-eicosenoyl-CoA [mitochondria] + NAD+ [mitochondria] + 1.5288e-07 prot_P40939 [extracellular] + 1.5288e-07 prot_Q16836 [extracellular] + 1.5288e-07 prot_Q99714 [extracellular] -> 3-oxo-11-cis-eicosenoyl-CoA [mitochondria] + H+ [mitochondria] + NADH [mitochondria]
   Genes: HSD17B10 and HADHA and HADH

10. (No1)
   3-oxo-11-cis-eicosenoyl-CoA [mitochondria] + CoA [mitochondria] + 1.8769e-05 prot_P40939 [extracellular] + 1.8769e-05 prot_P42765 [extracellular] + 1.8769e-05 prot_P55084 [extracellular] -> acetyl-CoA [mitochondria] + oleoyl-CoA [mitochondria]
   Genes: HADHA and HADHB and ACAA2

11. (arm)
   FAD + oleoyl-CoA -> pmet_HMR_3226  (mitochondria)
   Genes: ACADVL or ACADM or ACAD9

12. (No1)
   6.825e-06 prot_P49748 [extracellular] + pmet_HMR_3226 [mitochondria] -> FADH2 [mitochondria] + trans,cis-octadeca-2,9-dienoyl-CoA [mitochondria]
   Genes: ACADVL

13. (No1)
   H2O [mitochondria] + trans,cis-octadeca-2,9-dienoyl-CoA [mitochondria] + 4.9017e-08 prot_P30084 [extracellular] + 4.9017e-08 prot_P40939 [extracellular] + 4.9017e-08 prot_Q08426 [extracellular] -> (S)-3-hydroxyoleyleoyl-CoA [mitochondria]
   Genes: HADHA and EHHADH and ECHS1

14. (No1)
   (S)-3-hydroxyoleyleoyl-CoA [mitochondria] + NAD+ [mitochondria] + 1.5288e-07 prot_P40939 [extracellular] + 1.5288e-07 prot_Q16836 [extracellular] + 1.5288e-07 prot_Q99714 [extracellular] -> 3-oxooleoyl-CoA [mitochondria] + H+ [mitochondria] + NADH [mitochondria]
   Genes: HSD17B10 and HADHA and HADH

15. (No1)
   3-oxooleoyl-CoA [mitochondria] + CoA [mitochondria] + 1.8769e-05 prot_P40939 [extracellular] + 1.8769e-05 prot_P42765 [extracellular] + 1.8769e-05 prot_P55084 [extracellular] -> 7-hexadecenoyl-CoA [mitochondria] + acetyl-CoA [mitochondria]
   Genes: HADHA and HADHB and ACAA2

16. (arm)
   7-hexadecenoyl-CoA + FAD -> pmet_HMR_3230  (mitochondria)
   Genes: ACADVL or ACADM or ACAD9

17. (No1)
   6.825e-06 prot_P49748 [extracellular] + pmet_HMR_3230 [mitochondria] -> FADH2 [mitochondria] + trans,cis-hexadeca-2,7-dienoyl-CoA [mitochondria]
   Genes: ACADVL

18. (No1)
   H2O [mitochondria] + trans,cis-hexadeca-2,7-dienoyl-CoA [mitochondria] + 4.9017e-08 prot_P30084 [extracellular] + 4.9017e-08 prot_P40939 [extracellular] + 4.9017e-08 prot_Q08426 [extracellular] -> (S)-3-hydroxy-7-hexadecenoyl-CoA [mitochondria]
   Genes: HADHA and EHHADH and ECHS1

19. (No1)
   (S)-3-hydroxy-7-hexadecenoyl-CoA [mitochondria] + NAD+ [mitochondria] + 1.5288e-07 prot_P40939 [extracellular] + 1.5288e-07 prot_Q16836 [extracellular] + 1.5288e-07 prot_Q99714 [extracellular] -> 3-oxo-7-hexadecenoyl-CoA [mitochondria] + H+ [mitochondria] + NADH [mitochondria]
   Genes: HSD17B10 and HADHA and HADH

20. (No1)
   3-oxo-7-hexadecenoyl-CoA [mitochondria] + CoA [mitochondria] + 1.8769e-05 prot_P40939 [extracellular] + 1.8769e-05 prot_P42765 [extracellular] + 1.8769e-05 prot_P55084 [extracellular] -> 5-tetradecenoyl-CoA [mitochondria] + acetyl-CoA [mitochondria]
   Genes: HADHA and HADHB and ACAA2

21. (arm)
   5-tetradecenoyl-CoA + FAD -> pmet_HMR_3234  (mitochondria)
   Genes: ACADVL or ACADM or ACAD9

22. (No1)
   6.825e-06 prot_P49748 [extracellular] + pmet_HMR_3234 [mitochondria] -> FADH2 [mitochondria] + trans,cis-myristo-2,5-dienoyl-CoA [mitochondria]
   Genes: ACADVL

23. (No1)
   H2O [mitochondria] + trans,cis-myristo-2,5-dienoyl-CoA [mitochondria] + 4.9017e-08 prot_P30084 [extracellular] + 4.9017e-08 prot_P40939 [extracellular] + 4.9017e-08 prot_Q08426 [extracellular] -> cis-(3S)-hydroxytetradec-5-enoyl-CoA [mitochondria]
   Genes: HADHA and EHHADH and ECHS1

24. (No1)
   cis-(3S)-hydroxytetradec-5-enoyl-CoA [mitochondria] + NAD+ [mitochondria] + 1.5288e-07 prot_P40939 [extracellular] + 1.5288e-07 prot_Q16836 [extracellular] + 1.5288e-07 prot_Q99714 [extracellular] -> 3-oxomyrist-5-enoyl-CoA [mitochondria] + H+ [mitochondria] + NADH [mitochondria]
   Genes: HSD17B10 and HADHA and HADH

25. (No1)
   3-oxomyrist-5-enoyl-CoA [mitochondria] + CoA [mitochondria] + 1.8769e-05 prot_P40939 [extracellular] + 1.8769e-05 prot_P42765 [extracellular] + 1.8769e-05 prot_P55084 [extracellular] -> (3Z)-dodecenoyl-CoA [mitochondria] + acetyl-CoA [mitochondria]
   Genes: HADHA and HADHB and ACAA2

26. (reversible) (arm)
   (3Z)-dodecenoyl-CoA -> pmet_HMR_3239_REV  (mitochondria)
   Genes: ECH1 or ECI1 or ECI2

27. (reversible) (No1)
   5.6805e-08 prot_Q13011 [extracellular] + pmet_HMR_3239_REV [mitochondria] -> (2E)-dodecenoyl-CoA [mitochondria]
   Genes: ECH1

28. (arm)
   (2E)-dodecenoyl-CoA -> pmet_HMR_3239  (mitochondria)
   Genes: ECH1 or ECI1 or ECI2

29. (No1)
   5.6805e-08 prot_Q13011 [extracellular] + pmet_HMR_3239 [mitochondria] -> (3Z)-dodecenoyl-CoA [mitochondria]
   Genes: ECH1

30. (No2)
   1.0175e-05 prot_P42126 [extracellular] + pmet_HMR_3239 [mitochondria] -> (3Z)-dodecenoyl-CoA [mitochondria]
   Genes: ECI1

31. (No3)
   1.0175e-05 prot_O75521 [extracellular] + pmet_HMR_3239 [mitochondria] -> (3Z)-dodecenoyl-CoA [mitochondria]
   Genes: ECI2

32. (reversible) (No2)
   1.0175e-05 prot_P42126 [extracellular] + pmet_HMR_3239_REV [mitochondria] -> (2E)-dodecenoyl-CoA [mitochondria]
   Genes: ECI1

33. (reversible) (No3)
   1.0175e-05 prot_O75521 [extracellular] + pmet_HMR_3239_REV [mitochondria] -> (2E)-dodecenoyl-CoA [mitochondria]
   Genes: ECI2

34. (No2)
   1.4468e-05 prot_P11310 [extracellular] + pmet_HMR_3234 [mitochondria] -> FADH2 [mitochondria] + trans,cis-myristo-2,5-dienoyl-CoA [mitochondria]
   Genes: ACADM

35. (No3)
   2.8637e-08 prot_Q9H845 [extracellular] + pmet_HMR_3234 [mitochondria] -> FADH2 [mitochondria] + trans,cis-myristo-2,5-dienoyl-CoA [mitochondria]
   Genes: ACAD9

36. (No2)
   1.4468e-05 prot_P11310 [extracellular] + pmet_HMR_3230 [mitochondria] -> FADH2 [mitochondria] + trans,cis-hexadeca-2,7-dienoyl-CoA [mitochondria]
   Genes: ACADM

37. (No3)
   2.8637e-08 prot_Q9H845 [extracellular] + pmet_HMR_3230 [mitochondria] -> FADH2 [mitochondria] + trans,cis-hexadeca-2,7-dienoyl-CoA [mitochondria]
   Genes: ACAD9

38. (No2)
   1.4468e-05 prot_P11310 [extracellular] + pmet_HMR_3226 [mitochondria] -> FADH2 [mitochondria] + trans,cis-octadeca-2,9-dienoyl-CoA [mitochondria]
   Genes: ACADM

39. (No3)
   2.8637e-08 prot_Q9H845 [extracellular] + pmet_HMR_3226 [mitochondria] -> FADH2 [mitochondria] + trans,cis-octadeca-2,9-dienoyl-CoA [mitochondria]
   Genes: ACAD9

40. (No2)
   1.4468e-05 prot_P11310 [extracellular] + pmet_HMR_3222 [mitochondria] -> FADH2 [mitochondria] + trans,cis-2,11-eicosadienoyl-CoA [mitochondria]
   Genes: ACADM

41. (No3)
   2.8637e-08 prot_Q9H845 [extracellular] + pmet_HMR_3222 [mitochondria] -> FADH2 [mitochondria] + trans,cis-2,11-eicosadienoyl-CoA [mitochondria]
   Genes: ACAD9

42. (No2)
   1.4468e-05 prot_P11310 [extracellular] + pmet_HMR_3218 [mitochondria] -> FADH2 [mitochondria] + trans,cis-2,13-docosadienoyl-CoA [mitochondria]
   Genes: ACADM

43. (No3)
   2.8637e-08 prot_Q9H845 [extracellular] + pmet_HMR_3218 [mitochondria] -> FADH2 [mitochondria] + trans,cis-2,13-docosadienoyl-CoA [mitochondria]
   Genes: ACAD9

Subsystem: Beta oxidation of unsaturated fatty acids (n-9) (mitochondrial)